Pathway: Homologous recombination - Limosilactobacillus reuteri subsp. reuteri JCM 1112
KEGG pathway lrf03440
Organism: Limosilactobacillus reuteri subsp. reuteri JCM 1112 (Prokaryotes > Bacteria > Bacilli > Limosilactobacillus)
Genes are placed on KEGG's reference pathway by orthology. The organism may not use every step.
Class: Genetic Information Processing > Replication and repair

Genes:
LAR_0008: single-strand binding protein [K03111]
LAR_0004: DNA replication and repair protein RecF [K03629]
LAR_0710: DNA repair protein RecO [K03584]
LAR_0317: recombination protein RecR [K06187]
LAR_0509: recombinase RecA [K03553]
LAR_1181: DNA-directed DNA polymerase I [K02335; EC 2.7.7.7]
LAR_0513: holliday junction DNA helicase RuvA [K03550]
LAR_0514: holliday junction DNA helicase RuvB [K03551; EC 5.6.2.4]
LAR_1095: ATP-dependent DNA helicase RecG [K03655; EC 5.6.2.4]
LAR_0588: exodeoxyribonuclease V alpha subunit [K03581; EC 3.1.11.5]
LAR_0721: DNA-directed DNA polymerase III alpha subunit [K02337; EC 2.7.7.7]
LAR_0667: DNA polymerase III alpha subunit [K03763; EC 2.7.7.7]
LAR_0002: DNA polymerase III beta subunit [K02338; EC 2.7.7.7]
LAR_0315: DNA polymerase III gamma and tau subunits [K02343; EC 2.7.7.7]
LAR_0623: DNA-directed DNA polymerase III delta subunit [K02340; EC 2.7.7.7]
LAR_0321: DNA polymerase III delta subunit [K02341; EC 2.7.7.7]
LAR_0397: DNA polymerase III epsilon subunit [K02342; EC 2.7.7.7]
LAR_1106: primosomal protein N' [K04066; EC 5.6.2.4]
